One subsystem of Escherichia_coli_str__K-12_substr__MG1655_SEED_model (Waschina/gapseqEval), a genome-scale metabolic model of Escherichia coli: 3 reactions and 4 genes.
The model file names no subsystems; reactions are grouped by the subsystem or pathway that their identifiers have in BiGG, VMH, KEGG or MetaCyc, so a group may be only a fragment of its pathway.

1. (5-Glutamyl)-peptide:amino-acid 5-glutamyltransferase, EC 2.3.2.2
   L-Glutamate + L-3-Cyanoalanine <-> H2O + gamma-Glutamyl-beta-cyanoalanine  (cytosol_0)
   Genes: fig|511145.696.peg.285

2. formamide hydro lyase cyanide forming, EC 2.7.1.59, 4.2.1.66, 5.1.3.8
   Formamide <-> H2O + HCN  (cytosol_0)
   Genes: fig|511145.696.peg.649

3. (Z)-phenylacetaldehyde-oxime hydro-lyase, EC 4.99.1.7
   (Z)-Phenylacetaldehyde oxime <-> H2O + Benzyl cyanide  (cytosol_0)
   Genes: fig|511145.696.peg.2684 or fig|511145.696.peg.4311

Genes: fig|511145.696.peg.285, fig|511145.696.peg.649, fig|511145.696.peg.2684, fig|511145.696.peg.4311

Subsystem: Cyanoamino acid metabolism